Keratan sulfate degradation in Homo sapiens
Subsystem of Generic genome-scale metabolic model of Homo sapiens (QuantitativeBiology/ai-hackathon-humangem), a genome-scale metabolic model of Homo sapiens. It holds 76 reactions and 13 genes.

- H2O + keratan sulfate I → 6-deoxy-L-galactose + keratan sulfate I, degradation product 1 in the extracellular. alpha-L-fucosidase (keratan sulfate I) (EC 3.2.1.51), encoded by FUCA2 or FUCA1.
- H2O + keratan sulfate I → 6-deoxy-L-galactose + keratan sulfate I, degradation product 1 in the lysosome. alpha-L-fucosidase (keratan sulfate I) (EC 3.2.1.51), encoded by FUCA2 or FUCA1.
- H2O + keratan sulfate I, degradation product 1 → [protein]-L-asparagine + keratan sulfate I, degradation product 2 in the lysosome. aspartylglucosaminidase (keratan sulfate I, degradation product 1) (EC 3.5.1.26), encoded by AGA.
- H2O + keratan sulfate I, degradation product 2 → keratan sulfate I, degradation product 3 + N-acetylglucosamine in the lysosome. endo-beta-N-acetylglucosaminidase (keratan sulfate I, degradation product 2) (EC 3.2.1.96), encoded by ENGASE.
- H2O + keratan sulfate I, degradation product 3 → keratan sulfate I, degradation product 4 + N-acetylneuraminate in the lysosome. N-acetylgalactosamine-6-sulfatase (keratan sulfate I, degradation product 3) (EC 3.1.6.4, 3.2.1.18, 3.2.1.23, 3.4.16.5), encoded by CTSA and GALNS and GLB1 and NEU1.
- H2O + keratan sulfate I, degradation product 4 → H+ + keratan sulfate I, degradation product 5 + sulfate in the lysosome. N-acetylgalactosamine-6-sulfatase (keratan sulfate I, degradation product 4) (EC 3.1.6.4, 3.2.1.18, 3.2.1.23, 3.4.16.5), encoded by CTSA and GALNS and GLB1 and NEU1.
- 2 H2O + keratan sulfate I, degradation product 5 → 2 galactose + keratan sulfate I, degradation product 6 in the lysosome. N-acetylgalactosamine-6-sulfatase (keratan sulfate I, degradation product 5) (EC 3.1.6.4, 3.2.1.18, 3.2.1.23, 3.4.16.5), encoded by CTSA and GALNS and GLB1 and NEU1.
- H2O + keratan sulfate I, degradation product 6 → H+ + keratan sulfate I, degradation product 7 + sulfate in the lysosome. glucosamine (N-acetyl)-6-sulfatase (keratan sulfate I, degradation product 6) (EC 3.1.6.14), encoded by GNS.
- 2 H2O + keratan sulfate I, degradation product 7 → keratan sulfate I, degradation product 8 + 2 N-acetylglucosamine in the lysosome. beta-N-acetylhexosaminidase (keratan sulfate I, degradation product 7) (EC 3.2.1.52), encoded by HEXB or HEXD or HEXA.
- H2O + keratan sulfate I, degradation product 8 → galactose + keratan sulfate I, degradation product 9 in the lysosome. N-acetylgalactosamine-6-sulfatase (keratan sulfate I, degradation product 8) (EC 3.1.6.4, 3.2.1.18, 3.2.1.23, 3.4.16.5), encoded by CTSA and GALNS and GLB1 and NEU1.
- H2O + keratan sulfate I, degradation product 9 → H+ + keratan sulfate I, degradation product 10 + sulfate in the lysosome. glucosamine (N-acetyl)-6-sulfatase (keratan sulfate I, degradation product 9) (EC 3.1.6.14), encoded by GNS.
- H2O + keratan sulfate I, degradation product 10 → keratan sulfate I, degradation product 11 + N-acetylglucosamine in the lysosome. beta-N-acetylhexosaminidase (keratan sulfate I, degradation product 10) (EC 3.2.1.52), encoded by HEXB or HEXD or HEXA.
- H2O + keratan sulfate I, degradation product 11 → galactose + keratan sulfate I, degradation product 12 in the lysosome. N-acetylgalactosamine-6-sulfatase (keratan sulfate I, degradation product 11) (EC 3.1.6.4, 3.2.1.18, 3.2.1.23, 3.4.16.5), encoded by CTSA and GALNS and GLB1 and NEU1.
- H2O + keratan sulfate I, degradation product 12 → H+ + keratan sulfate I, degradation product 13 + sulfate in the lysosome. glucosamine (N-acetyl)-6-sulfatase (keratan sulfate I, degradation product 12) (EC 3.1.6.14), encoded by GNS.
- H2O + keratan sulfate I, degradation product 13 → keratan sulfate I, degradation product 14 + N-acetylglucosamine in the lysosome. beta-N-acetylhexosaminidase (keratan sulfate I, degradation product 13) (EC 3.2.1.52), encoded by HEXB or HEXD or HEXA.
- H2O + keratan sulfate I, degradation product 14 → galactose + keratan sulfate I, degradation product 15 in the lysosome. N-acetylgalactosamine-6-sulfatase (keratan sulfate I, degradation product 14) (EC 3.1.6.4, 3.2.1.18, 3.2.1.23, 3.4.16.5), encoded by CTSA and GALNS and GLB1 and NEU1.
- H2O + keratan sulfate I, degradation product 15 → H+ + keratan sulfate I, degradation product 16 + sulfate in the lysosome. glucosamine (N-acetyl)-6-sulfatase (keratan sulfate I, degradation product 15) (EC 3.1.6.14), encoded by GNS.
- H2O + keratan sulfate I, degradation product 16 → keratan sulfate I, degradation product 17 + N-acetylglucosamine in the lysosome. beta-N-acetylhexosaminidase (keratan sulfate I, degradation product 16) (EC 3.2.1.52), encoded by HEXB or HEXD or HEXA.
- H2O + keratan sulfate I, degradation product 17 → galactose + keratan sulfate I, degradation product 18 in the lysosome. N-acetylgalactosamine-6-sulfatase (keratan sulfate I, degradation product 17) (EC 3.1.6.4, 3.2.1.18, 3.2.1.23, 3.4.16.5), encoded by CTSA and GALNS and GLB1 and NEU1.
- H2O + keratan sulfate I, degradation product 18 → H+ + keratan sulfate I, degradation product 19 + sulfate in the lysosome. glucosamine (N-acetyl)-6-sulfatase (keratan sulfate I, degradation product 18) (EC 3.1.6.14), encoded by GNS.
- H2O + keratan sulfate I, degradation product 19 → keratan sulfate I, degradation product 20 + N-acetylglucosamine in the lysosome. beta-N-acetylhexosaminidase (keratan sulfate I, degradation product 19) (EC 3.2.1.52), encoded by HEXB or HEXD or HEXA.
- H2O + keratan sulfate I, degradation product 20 → galactose + keratan sulfate I, degradation product 21 in the lysosome. N-acetylgalactosamine-6-sulfatase (keratan sulfate I, degradation product 20) (EC 3.1.6.4, 3.2.1.18, 3.2.1.23, 3.4.16.5), encoded by CTSA and GALNS and GLB1 and NEU1.
- H2O + keratan sulfate I, degradation product 21 → H+ + keratan sulfate I, degradation product 22 + sulfate in the lysosome. glucosamine (N-acetyl)-6-sulfatase (keratan sulfate I, degradation product 21) (EC 3.1.6.14), encoded by GNS.
- H2O + keratan sulfate I, degradation product 22 → keratan sulfate I, degradation product 23 + N-acetylglucosamine in the lysosome. beta-N-acetylhexosaminidase (keratan sulfate I, degradation product 22) (EC 3.2.1.52), encoded by HEXB or HEXD or HEXA.
- H2O + keratan sulfate I, degradation product 23 → galactose + keratan sulfate I, degradation product 24 in the lysosome. N-acetylgalactosamine-6-sulfatase (keratan sulfate I, degradation product 23) (EC 3.1.6.4, 3.2.1.18, 3.2.1.23, 3.4.16.5), encoded by CTSA and GALNS and GLB1 and NEU1.
- H2O + keratan sulfate I, degradation product 24 → H+ + keratan sulfate I, degradation product 25 + sulfate in the lysosome. glucosamine (N-acetyl)-6-sulfatase (keratan sulfate I, degradation product 24) (EC 3.1.6.14), encoded by GNS.
- H2O + keratan sulfate I, degradation product 25 → keratan sulfate I, degradation product 26 + N-acetylglucosamine in the lysosome. beta-N-acetylhexosaminidase (keratan sulfate I, degradation product 25) (EC 3.2.1.52), encoded by HEXB or HEXD or HEXA.
- H2O + keratan sulfate I, degradation product 26 → galactose + keratan sulfate I, degradation product 27 in the lysosome. N-acetylgalactosamine-6-sulfatase (keratan sulfate I, degradation product 26) (EC 3.1.6.4, 3.2.1.18, 3.2.1.23, 3.4.16.5), encoded by CTSA and GALNS and GLB1 and NEU1.
- H2O + keratan sulfate I, degradation product 27 → H+ + keratan sulfate I, degradation product 28 + sulfate in the lysosome. glucosamine (N-acetyl)-6-sulfatase (keratan sulfate I, degradation product 27) (EC 3.1.6.14), encoded by GNS.
- H2O + keratan sulfate I, degradation product 28 → keratan sulfate I, degradation product 29 + N-acetylglucosamine in the lysosome. beta-N-acetylhexosaminidase (keratan sulfate I, degradation product 28) (EC 3.2.1.52), encoded by HEXB or HEXD or HEXA.
- H2O + keratan sulfate I, degradation product 29 → galactose + keratan sulfate I, degradation product 30 in the lysosome. N-acetylgalactosamine-6-sulfatase (keratan sulfate I, degradation product 29) (EC 3.1.6.4, 3.2.1.18, 3.2.1.23, 3.4.16.5), encoded by CTSA and GALNS and GLB1 and NEU1.
- H2O + keratan sulfate I, degradation product 30 → H+ + keratan sulfate I, degradation product 31 + sulfate in the lysosome. glucosamine (N-acetyl)-6-sulfatase (keratan sulfate I, degradation product 30) (EC 3.1.6.14), encoded by GNS.
- H2O + keratan sulfate I, degradation product 31 → keratan sulfate I, degradation product 32 + N-acetylglucosamine in the lysosome. beta-N-acetylhexosaminidase (keratan sulfate I, degradation product 31) (EC 3.2.1.52), encoded by HEXB or HEXD or HEXA.
- H2O + keratan sulfate I, degradation product 32 → galactose + keratan sulfate I, degradation product 33 in the lysosome. N-acetylgalactosamine-6-sulfatase (keratan sulfate I, degradation product 32) (EC 3.1.6.4, 3.2.1.18, 3.2.1.23, 3.4.16.5), encoded by CTSA and GALNS and GLB1 and NEU1.
- H2O + keratan sulfate I, degradation product 33 → H+ + keratan sulfate I, degradation product 34 + sulfate in the lysosome. glucosamine (N-acetyl)-6-sulfatase (keratan sulfate I, degradation product 33) (EC 3.1.6.14), encoded by GNS.
- H2O + keratan sulfate I, degradation product 34 → keratan sulfate I, degradation product 35 + N-acetylglucosamine in the lysosome. beta-N-acetylhexosaminidase (keratan sulfate I, degradation product 34) (EC 3.2.1.52), encoded by HEXB or HEXD or HEXA.
- H2O + keratan sulfate I, degradation product 35 → galactose + keratan sulfate I, degradation product 36 in the lysosome. N-acetylgalactosamine-6-sulfatase (keratan sulfate I, degradation product 35) (EC 3.1.6.4, 3.2.1.18, 3.2.1.23, 3.4.16.5), encoded by CTSA and GALNS and GLB1 and NEU1.
- H2O + keratan sulfate I, degradation product 36 → H+ + keratan sulfate I, degradation product 37 + sulfate in the lysosome. glucosamine (N-acetyl)-6-sulfatase (keratan sulfate I, degradation product 36) (EC 3.1.6.14), encoded by GNS.
- H2O + keratan sulfate I, degradation product 37 → keratan sulfate I, degradation product 38 + N-acetylglucosamine in the lysosome. beta-N-acetylhexosaminidase (keratan sulfate I, degradation product 37) (EC 3.2.1.52), encoded by HEXB or HEXD or HEXA.
- H2O + keratan sulfate I, degradation product 38 → galactose + keratan sulfate I, degradation product 39 in the lysosome. N-acetylgalactosamine-6-sulfatase (keratan sulfate I, degradation product 38) (EC 3.1.6.4, 3.2.1.18, 3.2.1.23, 3.4.16.5), encoded by CTSA and GALNS and GLB1 and NEU1.
- H2O + keratan sulfate I, degradation product 39 → keratan sulfate I, degradation product 40 + N-acetylglucosamine in the lysosome. beta-N-acetylhexosaminidase (keratan sulfate I, degradation product 39) (EC 3.2.1.52), encoded by HEXB or HEXD or HEXA.
- H2O + keratan sulfate I, degradation product 40 → galactose + keratan sulfate I, degradation product 41 in the lysosome. N-acetylgalactosamine-6-sulfatase (keratan sulfate I, degradation product 40) (EC 3.1.6.4, 3.2.1.18, 3.2.1.23, 3.4.16.5), encoded by CTSA and GALNS and GLB1 and NEU1.
- H2O + keratan sulfate I, degradation product 41 → (alpha-D-mannosyl)2-beta-D-mannosyl-N-acetylglucosamine + N-acetylglucosamine in the lysosome. beta-N-acetylhexosaminidase (keratan sulfate I, degradation product 41) (EC 3.2.1.52), encoded by HEXB or HEXD or HEXA.
- 2 H2O + keratan sulfate I, degradation product 36 → H+ + keratan sulfate I, degradation product 38 + N-acetylglucosamine + sulfate in the lysosome. beta-N-acetylhexosaminidase (keratan sulfate I, degradation product 36) (EC 3.2.1.52), encoded by HEXB or HEXD or HEXA.
- 2 H2O + keratan sulfate I, degradation product 33 → H+ + keratan sulfate I, degradation product 35 + N-acetylglucosamine + sulfate in the lysosome. beta-N-acetylhexosaminidase (keratan sulfate I, degradation product 33) (EC 3.2.1.52), encoded by HEXB or HEXD or HEXA.
- 2 H2O + keratan sulfate I, degradation product 30 → H+ + keratan sulfate I, degradation product 32 + N-acetylglucosamine + sulfate in the lysosome. beta-N-acetylhexosaminidase (keratan sulfate I, degradation product 30) (EC 3.2.1.52), encoded by HEXB or HEXD or HEXA.
- 2 H2O + keratan sulfate I, degradation product 27 → H+ + keratan sulfate I, degradation product 29 + N-acetylglucosamine + sulfate in the lysosome. beta-N-acetylhexosaminidase (keratan sulfate I, degradation product 27) (EC 3.2.1.52), encoded by HEXB or HEXD or HEXA.
- 2 H2O + keratan sulfate I, degradation product 24 → H+ + keratan sulfate I, degradation product 26 + N-acetylglucosamine + sulfate in the lysosome. beta-N-acetylhexosaminidase (keratan sulfate I, degradation product 24) (EC 3.2.1.52), encoded by HEXB or HEXD or HEXA.
- 2 H2O + keratan sulfate I, degradation product 21 → H+ + keratan sulfate I, degradation product 23 + N-acetylglucosamine + sulfate in the lysosome. beta-N-acetylhexosaminidase (keratan sulfate I, degradation product 21) (EC 3.2.1.52), encoded by HEXB or HEXD or HEXA.
- 2 H2O + keratan sulfate I, degradation product 18 → H+ + keratan sulfate I, degradation product 20 + N-acetylglucosamine + sulfate in the lysosome. beta-N-acetylhexosaminidase (keratan sulfate I, degradation product 18) (EC 3.2.1.52), encoded by HEXB or HEXD or HEXA.
- 2 H2O + keratan sulfate I, degradation product 15 → H+ + keratan sulfate I, degradation product 17 + N-acetylglucosamine + sulfate in the lysosome. beta-N-acetylhexosaminidase (keratan sulfate I, degradation product 15) (EC 3.2.1.52), encoded by HEXB or HEXD or HEXA.
- 2 H2O + keratan sulfate I, degradation product 12 → H+ + keratan sulfate I, degradation product 14 + N-acetylglucosamine + sulfate in the lysosome. beta-N-acetylhexosaminidase (keratan sulfate I, degradation product 12) (EC 3.2.1.52), encoded by HEXB or HEXD or HEXA.
- 2 H2O + keratan sulfate I, degradation product 9 → H+ + keratan sulfate I, degradation product 11 + N-acetylglucosamine + sulfate in the lysosome. beta-N-acetylhexosaminidase (keratan sulfate I, degradation product 9) (EC 3.2.1.52), encoded by HEXB or HEXD or HEXA.
- 3 H2O + keratan sulfate I, degradation product 6 → H+ + keratan sulfate I, degradation product 8 + 2 N-acetylglucosamine + sulfate in the lysosome. beta-N-acetylhexosaminidase (keratan sulfate I, degradation product 6) (EC 3.2.1.52), encoded by HEXB or HEXD or HEXA.
- H2O + keratan sulfate II (core 2-linked) → keratan sulfate II (core 2-linked), degradation product 1 + N-acetylneuraminate in the lysosome. N-acetylgalactosamine-6-sulfatase (keratan sulfate II (core 2-linked)) (EC 3.1.6.4, 3.2.1.18, 3.2.1.23, 3.4.16.5), encoded by CTSA and GALNS and GLB1 and NEU1.
- H2O + keratan sulfate II (core 2-linked), degradation product 1 → H+ + keratan sulfate II (core 2-linked), degradation product 2 + sulfate in the lysosome. N-acetylgalactosamine-6-sulfatase (EC 3.1.6.4, 3.2.1.18, 3.2.1.23, 3.4.16.5), encoded by CTSA and GALNS and GLB1 and NEU1.
- 2 H2O + keratan sulfate II (core 2-linked), degradation product 2 → 2 galactose + keratan sulfate II (core 2-linked), degradation product 3 in the lysosome. N-acetylgalactosamine-6-sulfatase (EC 3.1.6.4, 3.2.1.18, 3.2.1.23, 3.4.16.5), encoded by CTSA and GALNS and GLB1 and NEU1.
- H2O + keratan sulfate II (core 2-linked), degradation product 3 → H+ + keratan sulfate II (core 2-linked), degradation product 4 + sulfate in the lysosome. glucosamine (N-acetyl)-6-sulfatase (EC 3.1.6.14), encoded by GNS.
- H2O + keratan sulfate II (core 2-linked), degradation product 4 → keratan sulfate II (core 2-linked), degradation product 5 + N-acetylglucosamine in the lysosome. beta-N-acetylhexosaminidase (keratan sulfate II) (EC 3.2.1.52), encoded by HEXB or HEXD or HEXA.
- H2O + keratan sulfate II (core 2-linked), degradation product 5 → galactose + keratan sulfate II (core 2-linked), degradation product 6 in the lysosome. N-acetylgalactosamine-6-sulfatase (EC 3.1.6.4, 3.2.1.18, 3.2.1.23, 3.4.16.5), encoded by CTSA and GALNS and GLB1 and NEU1.
- 2 H2O + keratan sulfate II (core 2-linked), degradation product 6 → H+ + keratan sulfate II (core 2-linked), degradation product 8 + N-acetylglucosamine + sulfate in the lysosome. beta-N-acetylhexosaminidase (keratan sulfate II) (EC 3.2.1.52), encoded by HEXB or HEXD or HEXA.
- H2O + keratan sulfate II (core 2-linked), degradation product 8 → galactose + keratan sulfate II (core 2-linked), degradation product 9 in the lysosome. N-acetylgalactosamine-6-sulfatase (EC 3.1.6.4, 3.2.1.18, 3.2.1.23, 3.4.16.5), encoded by CTSA and GALNS and GLB1 and NEU1.
- H2O + keratan sulfate II (core 2-linked), degradation product 9 → F1alpha + N-acetylglucosamine in the lysosome. beta-N-acetylhexosaminidase (keratan sulfate II) (EC 3.2.1.52), encoded by HEXB or HEXD or HEXA.
- F1alpha + H2O → core 6 + galactose in the lysosome. N-acetylgalactosamine-6-sulfatase (F1alpha) (EC 3.1.6.4, 3.2.1.18, 3.2.1.23, 3.4.16.5), encoded by CTSA and GALNS and GLB1 and NEU1.
- core 6 + H2O → N-acetylglucosamine + Tn-antigen in the lysosome. core 6 hydrolysis, no gene assigned.
- H+ + Tn-antigen + UDP → UDP-N-acetyl-D-galactosamine + Protein-Linked Serine Or Threonine Residue (O-Glycosylation Site) in the lysosome. N-Acetylgalactosaminidase, Alpha- (EC 3.2.1.49), encoded by NAGA. PMID 2174888, 2551294.
- H+ + Tn-antigen + UDP → [protein]-L-serine + UDP-N-acetyl-D-galactosamine in the lysosome. alpha-N-acetylgalactosaminidase (Tn-antigen) (EC 3.2.1.49), encoded by NAGA.
- H2O + keratan sulfate II (core 2-linked), degradation product 6 → H+ + keratan sulfate II (core 2-linked), degradation product 7 + sulfate in the lysosome. glucosamine (N-acetyl)-6-sulfatase (EC 3.1.6.14), encoded by GNS.
- H2O + keratan sulfate II (core 2-linked), degradation product 7 → keratan sulfate II (core 2-linked), degradation product 8 + N-acetylglucosamine in the lysosome. beta-N-acetylhexosaminidase (keratan sulfate II) (EC 3.2.1.52), encoded by HEXB or HEXD or HEXA.
- 2 H2O + keratan sulfate II (core 2-linked), degradation product 3 → H+ + keratan sulfate II (core 2-linked), degradation product 5 + N-acetylglucosamine + sulfate in the lysosome. beta-N-acetylhexosaminidase (keratan sulfate II) (EC 3.2.1.52), encoded by HEXB or HEXD or HEXA.
- H2O + keratan sulfate II (core 4-linked) → keratan sulfate II (core 4-linked), degradation product 1 + N-acetylneuraminate in the lysosome. N-acetylgalactosamine-6-sulfatase (keratan sulfate II (core 4-linked)) (EC 3.1.6.4, 3.2.1.18, 3.2.1.23, 3.4.16.5), encoded by CTSA and GALNS and GLB1 and NEU1.
- H2O + keratan sulfate II (core 4-linked), degradation product 1 → H+ + keratan sulfate II (core 4-linked), degradation product 2 + sulfate in the lysosome. N-acetylgalactosamine-6-sulfatase (EC 3.1.6.4, 3.2.1.18, 3.2.1.23, 3.4.16.5), encoded by CTSA and GALNS and GLB1 and NEU1.
- 2 H2O + keratan sulfate II (core 4-linked), degradation product 2 → 2 galactose + keratan sulfate II (core 4-linked), degradation product 3 in the lysosome. N-acetylgalactosamine-6-sulfatase (EC 3.1.6.4, 3.2.1.18, 3.2.1.23, 3.4.16.5), encoded by CTSA and GALNS and GLB1 and NEU1.
- H2O + keratan sulfate II (core 4-linked), degradation product 3 → H+ + keratan sulfate II (core 4-linked), degradation product 4 + sulfate in the lysosome. glucosamine (N-acetyl)-6-sulfatase (EC 3.1.6.14), encoded by GNS.
- 2 H2O + keratan sulfate II (core 4-linked), degradation product 4 → keratan sulfate II (core 2-linked), degradation product 5 + 2 N-acetylglucosamine in the lysosome. beta-N-acetylhexosaminidase (keratan sulfate II) (EC 3.2.1.52), encoded by HEXB or HEXD or HEXA.
- 3 H2O + keratan sulfate II (core 4-linked), degradation product 3 → H+ + keratan sulfate II (core 2-linked), degradation product 5 + 2 N-acetylglucosamine + sulfate in the lysosome. beta-N-acetylhexosaminidase (keratan sulfate II) (EC 3.2.1.52), encoded by HEXB or HEXD or HEXA.

Genes: NAGA, FUCA2, FUCA1, AGA, ENGASE, CTSA, GALNS, GLB1, NEU1, GNS, HEXB, HEXD, HEXA